One subsystem of KBase model GCF_000014585.1, a genome-scale metabolic model of Synechococcus sp. CC9311: 15 reactions and 15 genes.
The model file names no subsystems; reactions are grouped by the subsystem or pathway that their identifiers have in BiGG, VMH, KEGG or MetaCyc, so a group may be only a fragment of its pathway.

1. N-Acetyl-D-glucosamine-6-phosphate amidohydrolase, EC 3.5.1.25
   H2O + N-Acetyl-D-glucosamine 6-phosphate ⇌ Acetate + D-Glucosamine phosphate  (cytosol)
   Genes: SYNC_RS12115

2. D-glucosamine-6-phosphate aminohydrolase (ketol isomerizing), EC 3.5.99.6
   H2O + D-Glucosamine phosphate → NH3 + D-fructose-6-phosphate  (cytosol)
   Genes: SYNC_RS10305

3. D-Glucosamine 1-phosphate 1,6-phosphomutase, EC 5.4.2.10
   D-Glucosamine1-phosphate ⇌ D-Glucosamine phosphate  (cytosol)
   Genes: SYNC_RS01315 and SYNC_RS01570

4. N-Acetyl-D-glucosamine 6-phosphate 2-epimerase, EC 5.1.3.9
   N-Acetyl-D-glucosamine 6-phosphate ⇌ N-Acetylmannosamine 6-phosphate  (cytosol)
   Genes: SYNC_RS09810

5. ATP:N-acyl-D-mannosamine 6-phosphotransferase, EC 2.7.1.60
   ATP + N-Acetyl-D-mannosamine ⇌ ADP + H+ + N-Acetylmannosamine 6-phosphate  (cytosol)
   Genes: SYNC_RS08645

6. UDP-N-acetylmuramate:NADP+ oxidoreductase, EC 1.1.1.158, 1.3.1.98
   NADP + UDP-MurNAc ⇌ NADPH + H+ + UDP-N-acetylglucosamine enolpyruvate  (cytosol)
   Genes: SYNC_RS00145

7. Phosphoenolpyruvate:UDP-N-acetyl-D-glucosamine 1-carboxyvinyl-transferase, EC 2.5.1.7
   UDP-N-acetylglucosamine + Phosphoenolpyruvate ⇌ Phosphate + UDP-N-acetylglucosamine enolpyruvate  (cytosol)
   Genes: SYNC_RS03585

8. chitobiose N-acetylglucosaminohydrolase, EC 3.2.1.52
   H2O + Chitobiose → 2 N-Acetyl-D-glucosamine  (cytosol)
   Genes: SYNC_RS11745

9. Acetyl-CoA:D-glucosamine-1-phosphate N-acetyltransferase, EC 2.3.1.157
   Acetyl-CoA + D-Glucosamine1-phosphate → CoA + H+ + N-Acetyl-D-glucosamine1-phosphate  (cytosol)
   Genes: SYNC_RS07140

10. UTP:N-acetyl-alpha-D-glucosamine-1-phosphate uridylyltransferase, EC 2.7.7.23
   UTP + N-Acetyl-D-glucosamine1-phosphate ⇌ PPi + UDP-N-acetylglucosamine  (cytosol)
   Genes: SYNC_RS07140

11. UDP-N-acetyl-D-glucosamine 2-epimerase, EC 3.2.1.183, 5.1.3.14
   H2O + UDP-N-acetylglucosamine → UDP + N-Acetyl-D-mannosamine  (cytosol)
   Genes: SYNC_RS09935

12. phosphoenolpyruvate:N-acetyl-D-mannosamine C-(1-carboxyvinyl)transferase (phosphate-hydrolysing, 2-carboxy-2-oxoethyl-forming), EC 2.5.1.56, 4.1.3.19
   H2O + Phosphoenolpyruvate + N-Acetyl-D-mannosamine → Phosphate + Neu5Ac  (cytosol)
   Genes: SYNC_RS00850 and SYNC_RS13500

13. CTP:N-acetylneuraminate cytidylyltransferase, EC 2.7.7.43
   CTP + Neu5Ac → PPi + H+ + CMP-N-acetylneuraminate  (cytosol)
   Genes: SYNC_RS13655

14. UDP-N-acetyl-D-glucosamine 4-epimerase, EC 5.1.3.2, 5.1.3.7
   UDP-N-acetylglucosamine ⇌ UDP-N-acetyl-D-galactosamine  (cytosol)
   Genes: SYNC_RS01110

15. UDP-N-acetyl-D-glucosamine 2-epimerase, EC 5.1.3.14
   UDP-N-acetylglucosamine ⇌ UDP-N-acetyl-D-mannosamine  (cytosol)
   Genes: SYNC_RS09935

Genes: SYNC_RS13655, SYNC_RS09935, SYNC_RS01110, SYNC_RS12115, SYNC_RS00850, SYNC_RS13500, SYNC_RS08645, SYNC_RS10305, SYNC_RS09810, SYNC_RS00145, SYNC_RS03585, SYNC_RS11745, SYNC_RS07140, SYNC_RS01315, SYNC_RS01570

Subsystem: Amino sugar and nucleotide sugar metabolism